Naphthalene degradation in Lactiplantibacillus pentosus
Subsystem of Lactobacillus pentosus strain RI-031 (Tjmoutinho/Lactobacillus), a genome-scale metabolic model of Lactiplantibacillus pentosus. It holds 7 reactions and 7 genes.
The model file names no subsystems; reactions are grouped by the subsystem or pathway that their identifiers have in BiGG, VMH, KEGG or MetaCyc, so a group may be only a fragment of its pathway.

1. rxn04723 (rxn04723_c), EC 1.2.1.-
   H2O + NAD + 3-Methylsalicylaldehyde ⇌ NADH + 2 H+ + 3-Methylsalicylate  (cytosol)
   Genes: 1589_._20_._peg_._2081

2. (2-naphthyl)methanol:NAD+ oxidoreductase (rxn04736_c), EC 1.1.1.1
   NAD + (2-Naphthyl)methanol ⇌ NADH + H+ + 2-Naphthaldehyde  (cytosol)
   Genes: 1589_._20_._peg_._1071 or 1589_._20_._peg_._1866 or 1589_._20_._peg_._2628 or 1589_._20_._peg_._3253 or 1589_._20_._peg_._3505 or 1589_._20_._peg_._619

3. rxn04737 (rxn04737_c), EC 1.2.1.-
   H2O + NAD + 2-Naphthaldehyde ⇌ NADH + 2 H+ + 2-Naphthoic acid  (cytosol)
   Genes: 1589_._20_._peg_._2081

4. salicylaldehyde:NAD+ oxidoreductase (rxn02107_c), EC 1.2.1.-, 1.2.1.65
   H2O + NAD + Salicylaldehyde ⇌ NADH + 2 H+ + SALC  (cytosol)
   Genes: 1589_._20_._peg_._2081

5. 1-hydroxymethylnaphthalene:NAD+ oxidoreductase (rxn04726_c), EC 1.1.1.1
   NAD + 1-Naphthalenemethanol ⇌ NADH + H+ + 1-Naphthaldehyde  (cytosol)
   Genes: 1589_._20_._peg_._1071 or 1589_._20_._peg_._1866 or 1589_._20_._peg_._2628 or 1589_._20_._peg_._3253 or 1589_._20_._peg_._3505 or 1589_._20_._peg_._619

6. rxn04727 (rxn04727_c), EC 1.2.1.-
   H2O + NAD + 1-Naphthaldehyde ⇌ NADH + 2 H+ + 1-Naphthoic acid  (cytosol)
   Genes: 1589_._20_._peg_._2081

7. rxn04744 (rxn04744_c), EC 1.2.1.-
   H2O + NAD + 4-Hydroxymethylsalicylaldehyde ⇌ NADH + 2 H+ + 4-Hydroxymethylsalicylate  (cytosol)
   Genes: 1589_._20_._peg_._2081

Genes: 1589_._20_._peg_._2081, 1589_._20_._peg_._1071, 1589_._20_._peg_._1866, 1589_._20_._peg_._2628, 1589_._20_._peg_._3253, 1589_._20_._peg_._3505, 1589_._20_._peg_._619